ethylmalonyl-CoA pathway in an organism or community that the file does not name
Subsystem of filtered-Reactions.tbl (DriesClose/Validation-PaRMMoSaHN), a genome-scale metabolic model of an organism or community that the file does not name. It holds 11 reactions and 3 genes.

1. Acetyl-CoA:acetyl-CoA C-acetyltransferase (rxn00178_c0), EC 2.3.1.16, 2.3.1.9
   2 Acetyl-CoA ⇌ CoA + Acetoacetyl-CoA  (cytosol)
   Genes: EABAIN_08110 or EABAIN_09725
   KEGG R00238; MetaNetX MNXR95194

2. (R)-3-Hydroxybutanoyl-CoA:NADP+ oxidoreductase (rxn01453_c0), EC 1.1.1.36
   H+ + NADPH + Acetoacetyl-CoA → NADP + (R)-3-Hydroxybutanoyl-CoA  (cytosol)
   Genes: EABAIN_04195
   KEGG R01977; MetaNetX MNXR107256

3. (S)-3-Hydroxybutanoyl-CoA:NADP+ oxidoreductase (rxn03861_c0), EC 1.1.1.36
   2 H+ + NADPH + Acetoacetyl-CoA → NADP + 3-Hydroxybutanoyl-CoA  (cytosol)
   Genes: EABAIN_04195
   KEGG R05576; MetaNetX MNXR109694

4. 3_Hydroxybutyryl_CoA_reductase (rxn11381_c0), EC 1.1.1.36
   NAD + M_3_Hydroxybutyryl_CoA ⇌ 2 H+ + NADH + Acetoacetyl-CoA  (cytosol)
   Genes: EABAIN_04195

5. butanoyl-CoA:acetyl-CoA C-butanoyltransferase (rxn00874_c0), EC 2.3.1.9, 2.3.1.16
   Acetyl-CoA + Butyryl-CoA ⇌ CoA + 3-Oxohexanoyl-CoA  (cytosol)
   Genes: EABAIN_08110 or EABAIN_09725
   KEGG R01177; MetaNetX MNXR95196

6. (3R)-3-Hydroxyacyl-CoA:NADP+ oxidoreductase (rxn12770_c0), EC 1.1.1.36
   H+ + NADPH + 3-Oxohexanoyl-CoA ⇌ NADP + (R)-Hydroxyhexanoyl-CoA  (cytosol)
   Genes: EABAIN_04195

7. (3R)-3-Hydroxyacyl-CoA:NADP+ oxidoreductase (rxn06038_c0), EC 1.1.1.36
   NADP + (R)-3-Hydroxyacyl-CoA ⇌ H+ + NADPH + 3-Oxoacyl-CoA  (cytosol)
   Genes: EABAIN_04195
   KEGG R01779; MetaNetX MNXR107165

8. (3R)-3-Hydroxyacyl-CoA:NADP+ oxidoreductase (rxn12767_c0), EC 1.1.1.36
   H+ + NADPH + 3-Oxodecanoyl-CoA ⇌ NADP + (R)-Hydroxydecanoyl-CoA  (cytosol)
   Genes: EABAIN_04195

9. (R)-Hydroxyacyl-CoA:NADP oxidoreductase (rxn12768_c0), EC 1.1.1.36
   H+ + NADPH + 3-Oxododecanoyl-CoA ⇌ NADP + (R)-3-Hydroxydodecanoyl-CoA  (cytosol)
   Genes: EABAIN_04195

10. (3R)-3-Hydroxyacyl-CoA:NADP+ oxidoreductase (rxn12769_c0), EC 1.1.1.36
   H+ + NADPH + 3-Oxotetradecanoyl-CoA ⇌ NADP + (R)-3-hydroxytetradecanoyl-coa  (cytosol)
   Genes: EABAIN_04195

11. (3R)-3-Hydroxyacyl-CoA:NADP+ oxidoreductase (rxn12771_c0), EC 1.1.1.36
   H+ + NADPH + 3-Oxooctanoyl-CoA ⇌ NADP + (R)-Hydroxyoctanoyl-CoA  (cytosol)
   Genes: EABAIN_04195

Genes: EABAIN_08110, EABAIN_09725, EABAIN_04195